One subsystem of 888817.3 (emmamglass/ProbioticsAndWomensHealth), a genome-scale metabolic model of Streptococcus sanguinis SK405: 5 reactions and 2 genes.
The model file names no subsystems; reactions are grouped by the subsystem or pathway that their identifiers have in BiGG, VMH, KEGG or MetaCyc, so a group may be only a fragment of its pathway.
Identifiers like lmoi:VV02_08280 are KEGG genes, often of other species, which seem to stand in for this genome's matching genes.

- (4S,7R)-4-Isopropenyl-7-methyl-2-oxo-oxepanone + H2O => (3S)-6-Hydroxy-3-isopropenyl-heptanoate + H+ in the cytosol. 4-isopropenyl-7-methyloxepan-2-one lactonohydrolase (EC 3.1.1.83), encoded by lmoi:VV02_08280.
- (+)-Limonene + NADPH + O2 + H+ => Limonene oxide + H2O + NADP in the cytosol. limonene,NADPH:oxygen oxidoreductase (EC 1.14.13.107), encoded by paut:Pdca_35290.
- Limonene + NADH + O2 + H+ => (4S)-Limonene-1,2-epoxide + H2O + NAD in the cytosol. (S)-limonene,NADH:oxygen oxidoreductase (EC 1.14.13.107), encoded by paut:Pdca_35290.
- NADH + O2 + H+ + (+)-Limonene => H2O + NAD + Limonene oxide in the cytosol. Limonene 1,2-Monooxygenase (EC 1.14.13.107), encoded by paut:Pdca_35290.
- NADPH + O2 + H+ + Limonene => H2O + NADP + (4S)-Limonene-1,2-epoxide in the cytosol. (S)-limonene,NADPH:oxygen oxidoreductase (EC 1.14.13.107), encoded by paut:Pdca_35290.

Subsystem: Limonene and pinene degradation